1807752.0 (lanl/friendlyNets): genome-scale metabolic model of Bacteroidales bacterium H4
File 1807752.0.xml in the GitHub repository lanl/friendlyNets.

The model has 1042 reactions, 1025 metabolites and 595 genes. Metabolites by compartment: cytosol 928, extracellular space 97.
The model file names no subsystems; reactions are grouped by the subsystem or pathway that their identifiers have in BiGG, VMH, KEGG or MetaCyc, so a group may be only a fragment of its pathway.

Subsystems (reactions, genes):
- Reactions with no subsystem: 210, 147
- Transport: 105, 58
- Exchange and demand reactions: 100, 0
- Purine metabolism: 54, 32
- Pyrimidine metabolism: 46, 20
- Glycine, serine and threonine metabolism: 21, 29
- Lipopolysaccharide biosynthesis: 20, 13
- Valine, leucine and isoleucine degradation: 18, 11
- Arginine and proline metabolism: 18, 11
- Fatty acid biosynthesis: 17, 10
- Phenylalanine, tyrosine and tryptophan biosynthesis: 17, 13
- Alanine, aspartate and glutamate metabolism: 16, 34
- Terpenoid backbone biosynthesis: 16, 7
- Porphyrin and chlorophyll metabolism: 15, 2
- Glycolysis / Gluconeogenesis: 14, 26
- Folate biosynthesis: 13, 11
- Pentose and glucuronate interconversions: 13, 12
- Histidine metabolism: 12, 12
- Cysteine and methionine metabolism: 11, 12
- Fatty acid elongation: 11, 2
- Lysine biosynthesis: 11, 11
- Valine, leucine and isoleucine biosynthesis: 11, 18
- Nicotinate and nicotinamide metabolism: 11, 9
- Pentose phosphate pathway: 11, 15
- Ubiquinone and other terpenoid-quinone biosynthesis: 11, 7
- Starch and sucrose metabolism: 10, 17
- Fatty Acid Degradation: 10, 3
- Riboflavin metabolism: 9, 5
- One carbon pool by folate: 9, 9
- Vitamin B6 metabolism: 9, 6
- Amino sugar and nucleotide sugar metabolism: 9, 6
- Fructose and mannose metabolism: 9, 8
- Pantothenate and CoA biosynthesis: 8, 6
- Citrate cycle (TCA cycle): 8, 9
- Propanoate metabolism: 7, 15
- Galactose metabolism: 7, 8
- Pyruvate metabolism: 7, 9
- Glyoxylate and dicarboxylate metabolism: 6, 6
- Peptidoglycan biosynthesis: 6, 7
- Streptomycin biosynthesis: 5, 10
- Thiamine metabolism: 5, 5
- superpathway of chorismate metabolism: 4, 2
- Methane metabolism: 4, 5
- Phenylalanine metabolism: 4, 8
- Carbon fixation in photosynthetic organisms: 4, 5
- Butanoate metabolism: 4, 7
- Lysine degradation: 4, 4
- cyanophycin metabolism: 4, 2
- Carotenoid biosynthesis: 3, 1
- Glycerophospholipid metabolism: 3, 2
- Sulfur metabolism: 3, 2
- Glutathione metabolism: 3, 5
- Glycerolipid metabolism: 3, 6
- biotin biosynthesis I: 3, 3
- ubiquinol-8 biosynthesis (eukaryotic): 3, 0
- superpathway of branched chain amino acid biosynthesis: 3, 0
- mevalonate pathway III (archaea): 3, 0
- glycerol-3-phosphate to cytochrome bo oxidase electron transfer: 2, 1
- Taurine and hypotaurine metabolism: 2, 3
- 2-deoxy-D-glucose 6-phosphate degradation: 2, 2
- Lipid A-core biosynthesis (E. coli K-12): 2, 1
- Tyrosine metabolism: 2, 1
- D-Alanine metabolism: 2, 4
- aerobic respiration I (cytochrome c): 2, 4
- Synthesis and degradation of ketone bodies: 2, 2
- long-chain fatty acid activation: 2, 3
- Biotin metabolism: 2, 0
- L-methionine biosynthesis I: 2, 0
- Biosynthesis of siderophore group nonribosomal peptides: 1, 2
- superpathway of (Kdo)2-lipid A biosynthesis: 1, 3
- D-arabinose degradation II: 1, 1
- Cyanoamino acid metabolism: 1, 1
- L-lysine biosynthesis I: 1, 1
- glycerol degradation I: 1, 1
- L-idonate degradation: 1, 1
- superoxide radicals degradation: 1, 1
- choline-O-sulfate degradation: 1, 3
- ATP biosynthesis: 1, 13
- superpathway of methylglyoxal degradation: 1, 1
- fructoselysine and psicoselysine degradation: 1, 1
- Selenocompound metabolism: 1, 1
- pyruvate to cytochrome bo oxidase electron transfer: 1, 1
- Caprolactam degradation: 1, 1
- trehalose biosynthesis I: 1, 1
- D-Glutamine and D-glutamate metabolism: 1, 1
- beta-Alanine metabolism: 1, 1
- Aminobenzoate degradation: 1, 2
- superpathway of histidine, purine, and pyrimidine biosynthesis: 1, 1
- muropeptide degradation: 1, 1
- sedoheptulose bisphosphate bypass: 1, 3
- enterobacterial common antigen biosynthesis: 1, 1
- methanogenesis from trimethylamine: 1, 1
- thiamine diphosphate biosynthesis I (E. coli): 1, 2
- thiazole biosynthesis II (aerobic bacteria): 1, 1
- pyruvate fermentation to acetate and lactate I: 1, 1
- methylerythritol phosphate pathway I: 1, 1
- UDP-N-acetyl-beta-L-fucosamine biosynthesis: 1, 1
- lipoate biosynthesis and incorporation III (Bacillus): 1, 1
- glycogen degradation I: 1, 3
- Nitrogen metabolism: 1, 0
- Tryptophan metabolism: 1, 0
- L-lysine degradation VII: 1, 0
- rubber biosynthesis: 1, 0
- pyridoxal 5'-phosphate biosynthesis II: 1, 0
- L-histidine degradation V: 1, 0
- mixed acid fermentation: 1, 0
- L-cysteine degradation II: 1, 0

Biomass reaction biomass: 0.00280616 Heme + 0.00280616 Siroheme + 0.00280616 Spermidine + 0.0311453 phosphatidylethanolamine dioctadecanoyl + 0.0311453 Phosphatidylglycerol dioctadecanoyl + 0.00280616 Mn2+ + 0.00280616 Co2+ + 0.00280616 Cu2+ + 0.0250106 core oligosaccharide lipid A + 0.00280616 Ca2+ + 0.0311453 Stearoylcardiolipin (B. subtilis) + 0.00280616 Calomide + 0.00280616 Tetrahydrofolate + 0.00280616 Ubiquinone-8 + 0.00280616 Fe2+ + 0.0250106 Peptidoglycan polymer (n subunits) + 0.00280616 Menaquinone 8 + 0.00280616 Riboflavin + 0.00280616 NAD + 40.1102 ATP + 0.219088 L-Glutamate + 0.0908319 UTP + 0.00280616 FMN + 0.00280616 CoA + 0.00280616 Sulfate + 0.427934 L-Alanine + DNA replication + 0.00280616 Zn2+ + 0.211073 L-Threonine + 0.00280616 10-Formyltetrahydrofolate + 0.00280616 Pyridoxal phosphate + 0.00280616 BIOT + 0.00280616 ACP + 0.246697 L-Arginine + 0.00280616 S-Adenosyl-L-methionine + 0.0157642 TTP + Protein biosynthesis + 0.135407 GTP + 0.375389 L-Leucine + 0.00280616 GSH + 0.200831 L-Aspartate + 0.184355 L-Proline + 0.0841036 CTP + 0.00280616 2-Demethylmenaquinone 8 + 0.241799 L-Isoleucine + 0.219088 L-Glutamine + 0.00280616 NADP + 0.00280616 5-Methyltetrahydrofolate + 0.50987 Glycine + 0.154519 L-Phenylalanine + RNA transcription + 0.00280616 Putrescine + 0.0162769 dCTP + 0.200831 L-Asparagine + 0.127801 L-Methionine + 0.00280616 UDP-N-acetylglucosamine + 0.0157642 dATP + 0.00280616 Cl- + 0.352233 L-Valine + 0.0250106 Bactoprenyl diphosphate + 0.120677 L-Tyrosine + 0.0472019 L-Tryptophan + 0.0162769 dGTP + 0.00280616 fe3 + 0.0761465 L-Cysteine + 0.00280616 TPP + 0.0792636 L-Histidine + 35.5403 H2O + 0.00280616 FAD + 0.179456 L-Serine + 0.00280616 K+ + 0.285438 L-Lysine + 0.00280616 Mg => Biomass + 0.00280616 Dimethylbenzimidazole + 0.00280616 apo-ACP + 40 ADP + 40 H+ + 0.4846 PPi + 39.9972 Phosphate + 0.0250106 Peptidoglycan polymer (n-1 subunits) + 0.00280616 Cobinamide